One subsystem of Lactobacillus plantarum strain 299v (Tjmoutinho/Lactobacillus), a genome-scale metabolic model of Lactiplantibacillus plantarum: 22 reactions and 44 genes.
The model file names no subsystems; reactions are grouped by the subsystem or pathway that their identifiers have in BiGG, VMH, KEGG or MetaCyc, so a group may be only a fragment of its pathway.

1. ATP:oxaloacetate carboxy-lyase (transphosphorylating;phosphoenolpyruvate-forming), EC 4.1.1.49
   ATP + Oxaloacetate → ADP + CO2 + Phosphoenolpyruvate  (cytosol)
   Genes: 1590_._349_._peg_._894

2. ITP:oxaloacetate carboxy-lyase (adding ITP; phosphoenolpyruvate-forming), EC 4.1.1.32
   Oxaloacetate + ITP ⇌ CO2 + Phosphoenolpyruvate + IDP  (cytosol)
   Genes: 1590_._349_._peg_._178

3. ATP:pyruvate 2-O-phosphotransferase, EC 2.7.1.40
   ATP + Pyruvate ⇌ ADP + Phosphoenolpyruvate + H+  (cytosol)
   Genes: 1590_._349_._peg_._2515

4. 2-phospho-D-glycerate hydro-lyase (phosphoenolpyruvate-forming), EC 4.2.1.11
   2-Phospho-D-glycerate ⇌ H2O + Phosphoenolpyruvate  (cytosol)
   Genes: 1590_._349_._peg_._1076 or 1590_._349_._peg_._2495

5. Salicin 6-phosphate glucohydrolase, EC 3.2.1.86
   H2O + Salicin-6P → beta-D-Glucose 6-phosphate + Saligenin  (cytosol)
   Genes: (1590_._349_._peg_._1262 or 1590_._349_._peg_._1263 or 1590_._349_._peg_._1460 or 1590_._349_._peg_._1860 or 1590_._349_._peg_._2018 or 1590_._349_._peg_._2403 or 1590_._349_._peg_._2613 or 1590_._349_._peg_._974 or 1590_._349_._peg_._977 or 1590_._349_._peg_._978) or (1590_._349_._peg_._1262 or 1590_._349_._peg_._1263 or 1590_._349_._peg_._1460 or 1590_._349_._peg_._1860 or 1590_._349_._peg_._2018 or 1590_._349_._peg_._2403 or 1590_._349_._peg_._2613 or 1590_._349_._peg_._974 or 1590_._349_._peg_._977 or 1590_._349_._peg_._978)

6. beta-D-Glucose 6-phosphate ketol-isomerase, EC 5.3.1.9
   beta-D-Glucose 6-phosphate ⇌ D-fructose-6-phosphate  (cytosol)
   Genes: 1590_._349_._peg_._3102

7. ATP:beta-D-glucose 6-phosphotransferase, EC 2.7.1.1, 2.7.1.2
   ATP + beta-D-Glucose ⇌ ADP + H+ + beta-D-Glucose 6-phosphate  (cytosol)
   Genes: 1590_._349_._peg_._216

8. alpha-D-Glucose 6-phosphate ketol-isomerase, EC 5.1.3.15, 5.3.1.9
   D-glucose-6-phosphate ⇌ beta-D-Glucose 6-phosphate  (cytosol)
   Genes: 1590_._349_._peg_._3102

9. D-Glyceraldehyde-3-phosphate:NAD+ oxidoreductase(phosphorylating), EC 1.2.1.12, 1.2.1.59
   NAD + Phosphate + Glyceraldehyde3-phosphate ⇌ NADH + H+ + 1,3-Bisphospho-D-glycerate  (cytosol)
   Genes: 1590_._349_._peg_._1079

10. ATP:3-phospho-D-glycerate 1-phosphotransferase, EC 2.7.2.3
   ATP + 3-Phosphoglycerate ⇌ ADP + 1,3-Bisphospho-D-glycerate  (cytosol)
   Genes: 1590_._349_._peg_._1078

11. GTP:oxaloacetate carboxy-lyase (adding GTP;phosphoenolpyruvate-forming), EC 4.1.1.32
   Oxaloacetate + GTP → CO2 + GDP + Phosphoenolpyruvate  (cytosol)
   Genes: 1590_._349_._peg_._178

12. (S)-Lactate:NAD+ oxidoreductase, EC 1.1.1.27
   NAD + L-Lactate ⇌ NADH + Pyruvate + H+  (cytosol)
   Genes: (1590_._349_._peg_._1775 or 1590_._349_._peg_._1940 or 1590_._349_._peg_._2757 or 1590_._349_._peg_._2934 or 1590_._349_._peg_._3024) or (1590_._349_._peg_._1775 or 1590_._349_._peg_._1940 or 1590_._349_._peg_._2757 or 1590_._349_._peg_._2934 or 1590_._349_._peg_._3024)

13. pyruvate:thiamin diphosphate acetaldehydetransferase (decarboxylating), EC 1.2.4.1, 2.2.1.6, 4.1.1.1
   Pyruvate + TPP + H+ → CO2 + 2-Hydroxyethyl-ThPP  (cytosol)
   Genes: 1590_._349_._peg_._1699 or (1590_._349_._peg_._355 and 1590_._349_._peg_._356)

14. 2-(alpha-Hydroxyethyl)thiamine diphosphate:lipoamide, EC 1.2.4.1
   Lipoamide + 2-Hydroxyethyl-ThPP ⇌ TPP + S-Acetyldihydrolipoamide  (cytosol)
   Genes: 1590_._349_._peg_._355 and 1590_._349_._peg_._356

15. acetyl-CoA:enzyme N6-(dihydrolipoyl)lysine S-acetyltransferase, EC 2.3.1.12
   Acetyl-CoA + Dihydrolipoamide ⇌ CoA + S-Acetyldihydrolipoamide  (cytosol)
   Genes: 1590_._349_._peg_._357

16. D-glyceraldehyde-3-phosphate aldose-ketose-isomerase, EC 5.3.1.1
   Glyceraldehyde3-phosphate ⇌ Glycerone-phosphate  (cytosol)
   Genes: 1590_._349_._peg_._1077

17. Arbutin 6-phosphate glucohydrolase, EC 3.2.1.86
   H2O + Arbutin-6P → Quinol + beta-D-Glucose 6-phosphate  (cytosol)
   Genes: (1590_._349_._peg_._1262 or 1590_._349_._peg_._1263 or 1590_._349_._peg_._1460 or 1590_._349_._peg_._1860 or 1590_._349_._peg_._2018 or 1590_._349_._peg_._2403 or 1590_._349_._peg_._2613 or 1590_._349_._peg_._974 or 1590_._349_._peg_._977 or 1590_._349_._peg_._978) or (1590_._349_._peg_._1262 or 1590_._349_._peg_._1263 or 1590_._349_._peg_._1460 or 1590_._349_._peg_._1860 or 1590_._349_._peg_._2018 or 1590_._349_._peg_._2403 or 1590_._349_._peg_._2613 or 1590_._349_._peg_._974 or 1590_._349_._peg_._977 or 1590_._349_._peg_._978)

18. 2-Phospho-D-glycerate 2,3-phosphomutase, EC 5.4.2.1, 5.4.2.11, 5.4.2.12
   2-Phospho-D-glycerate ⇌ 3-Phosphoglycerate  (cytosol)
   Genes: 1590_._349_._peg_._1197 or 1590_._349_._peg_._1491

19. Ethanol:NAD+ oxidoreductase, EC 1.1.1.1, 1.1.1.71
   NAD + Ethanol ⇌ NADH + H+ + Acetaldehyde  (cytosol)
   Genes: (1590_._349_._peg_._133 or 1590_._349_._peg_._1895 or 1590_._349_._peg_._2120 or 1590_._349_._peg_._2233 or 1590_._349_._peg_._819) or (1590_._349_._peg_._133 or 1590_._349_._peg_._1895 or 1590_._349_._peg_._2120 or 1590_._349_._peg_._2233 or 1590_._349_._peg_._819)

20. Acetaldehyde:NAD+ oxidoreductase, EC 1.2.1.3, 1.2.1.5
   H2O + NAD + Acetaldehyde → NADH + Acetate + 2 H+  (cytosol)
   Genes: 1590_._349_._peg_._574

21. alpha-D-Glucose 1-phosphate 1,6-phosphomutase, EC 5.4.2.2, 5.4.2.5
   Glucose-1-phosphate ⇌ D-glucose-6-phosphate  (cytosol)
   Genes: 1590_._349_._peg_._1100 or (1590_._349_._peg_._2182 or 1590_._349_._peg_._3214 or 1590_._349_._peg_._588)

22. D-glucose 1-epimerase, EC 5.1.3.3
   D-Glucose ⇌ beta-D-Glucose  (cytosol)
   Genes: 1590_._349_._peg_._1045 or 1590_._349_._peg_._3215 or 1590_._349_._peg_._956

Genes: 1590_._349_._peg_._894, 1590_._349_._peg_._355, 1590_._349_._peg_._356, 1590_._349_._peg_._178, 1590_._349_._peg_._2515, 1590_._349_._peg_._1262, 1590_._349_._peg_._1263, 1590_._349_._peg_._1460, 1590_._349_._peg_._1860, 1590_._349_._peg_._2018, 1590_._349_._peg_._2403, 1590_._349_._peg_._2613, 1590_._349_._peg_._974, 1590_._349_._peg_._977, 1590_._349_._peg_._978, 1590_._349_._peg_._1079, 1590_._349_._peg_._574, 1590_._349_._peg_._3102, 1590_._349_._peg_._1775, 1590_._349_._peg_._1940, 1590_._349_._peg_._2757, 1590_._349_._peg_._2934, 1590_._349_._peg_._3024, 1590_._349_._peg_._1077, 1590_._349_._peg_._357, 1590_._349_._peg_._216, 1590_._349_._peg_._1078, 1590_._349_._peg_._1197, 1590_._349_._peg_._1491, 1590_._349_._peg_._133, 1590_._349_._peg_._1895, 1590_._349_._peg_._2120, 1590_._349_._peg_._2233, 1590_._349_._peg_._819, 1590_._349_._peg_._1699, 1590_._349_._peg_._1076, 1590_._349_._peg_._2495, 1590_._349_._peg_._1100, 1590_._349_._peg_._2182, 1590_._349_._peg_._3214, 1590_._349_._peg_._588, 1590_._349_._peg_._1045, 1590_._349_._peg_._3215, 1590_._349_._peg_._956

Subsystem: Glycolysis / Gluconeogenesis